output_orthofinder_from_IAI1 (PaulineGHG/aucomana): D-galacturonate degradation I
Organism: an organism or community that the file does not name
5 reactions and 5 genes.

reaction | equation | compartment | EC | gene rule | PMID
altronate oxidoreductase, NAD-dependent | NAD+ + D-altronate <=> H+ + NADH + D-tagaturonate | cytosol | - | UTI89_C1740 | -
uronate isomerase | aldehydo-D-galacturonate <=> D-tagaturonate | cytosol | - | UTI89_C3530 | -
altronate hydrolase | D-altronate => H2O + 2-dehydro-3-deoxy-D-gluconate | cytosol | - | UTI89_C3529 | -
ketodeoxygluconokinase | 2-dehydro-3-deoxy-D-gluconate + ATP => H+ + 2-dehydro-3-deoxy-D-gluconate 6-phosphate + ADP | cytosol | - | UTI89_C4058 | -
multifunctional 2-keto-3-deoxygluconate 6-phosphate aldolase and 2-keto-4-hydroxyglutarate aldolase and oxaloacetate decarboxylase | 2-dehydro-3-deoxy-D-gluconate 6-phosphate => pyruvate + D-glyceraldehyde 3-phosphate | cytosol | - | UTI89_C2053 | -

Genes: UTI89_C1740, UTI89_C3529, UTI89_C4058, UTI89_C3530, UTI89_C2053